Metabolic pathways - Tupaia chinensis (Chinese tree shrew) (part 6 of 14)
KEGG pathway tup01100
Organism: Tupaia chinensis (Chinese tree shrew) (Eukaryotes > Animals > Mammals > Scandentia)
Genes are placed on KEGG's reference pathway by orthology. The organism may not use every step.

[Lactosylceramide biosynthesis (module M00066, complete in this genome)]
(1) N-Acylsphingosine <=> Glucosylceramide. UDP-glucose + N-Acylsphingosine <=> UDP + Glucosylceramide (R01497, EC 2.4.1.80). Catalysed by ceramide glucosyltransferase: UGCG (102473750).
(2) Glucosylceramide <=> Lactosylceramide. Glucosylceramide + UDP-alpha-D-galactose <=> Lactosylceramide + UDP (R03354, EC 2.4.1.274). Catalysed by beta-1,4-galactosyltransferase 6: B4GALT6 (102469566); beta-1,4-galactosyltransferase 5: B4GALT5 (102487471).

[Glutathione biosynthesis, glutamate => glutathione (module M00118, complete in this genome)]
(1) L-Glutamate <=> gamma-L-Glutamyl-L-cysteine. ATP + L-Glutamate + L-Cysteine <=> ADP + Orthophosphate + gamma-L-Glutamyl-L-cysteine (R00894, EC 6.3.2.2). Catalysed by glutamate---cysteine ligase catalytic subunit: GCLC (102475503); glutamate---cysteine ligase regulatory subunit: GCLM (102494891).
(2) gamma-L-Glutamyl-L-cysteine <=> Glutathione. ATP + gamma-L-Glutamyl-L-cysteine + Glycine <=> ADP + Orthophosphate + Glutathione (R00497, EC 6.3.2.3). Catalysed by glutathione synthase: GSS (102498701).

[Cholecalciferol biosynthesis (module M00103, complete in this genome)]
(1) 7-Dehydrocholesterol <=> Vitamin D3. 7-Dehydrocholesterol + hn <=> Vitamin D3 (R03311). Non-enzymatic.
(2) Vitamin D3 <=> Calcidiol. Calcidiol + [Oxidized NADPH---hemoprotein reductase] + H2O <=> Vitamin D3 + [Reduced NADPH---hemoprotein reductase] + Oxygen (R03611, EC 1.14.14.24). Catalysed by vitamin D 25-hydroxylase: CYP2R1 (102495100).
(3) Calcidiol <=> Calcitriol. Calcidiol + 2 Reduced adrenal ferredoxin + 2 H+ + Oxygen <=> Calcitriol + Oxidized adrenal ferredoxin + H2O (R03610, EC 1.14.15.18). Catalysed by calcidiol 1-monooxygenase (25-hydroxyvitamin D3 1alpha-hydroxylase): CYP27B1 (102492875).

[Sphingosine degradation (module M00100, complete in this genome)]
(1) Sphingosine <=> Sphingosine 1-phosphate. Sphingosine + ATP <=> Sphingosine 1-phosphate + ADP (R01926, EC 2.7.1.91). Catalysed by sphingosine kinase: SPHK1 (102471518), SPHK2 (102476140).
(2) Sphingosine 1-phosphate <=> Ethanolamine phosphate. Sphingosine 1-phosphate <=> Ethanolamine phosphate + Hexadecenal (R06516, EC 4.1.2.27). Catalysed by sphinganine-1-phosphate aldolase: SGPL1 (102499822).

[Glycosphingolipid biosynthesis, globo-series, LacCer => Gb4Cer (module M00068, complete in this genome)]
(1) Lactosylceramide <=> Globotriaosylceramide. UDP-D-galactose + Lactosylceramide <=> UDP + Globotriaosylceramide (R05960, EC 2.4.1.228). Catalysed by lactosylceramide 4-alpha-galactosyltransferase: A4GALT (102482240).
(2) Globotriaosylceramide <=> Globoside. UDP-N-acetyl-D-galactosamine + Globotriaosylceramide <=> UDP + Globoside (R05962, EC 2.4.1.79). Catalysed by galactosylgalactosylglucosylceramide beta-D-acetylgalactosaminyltransferase: B3GALNT1 (102470507).

[Glycosphingolipid biosynthesis, lacto-series, LacCer => Lc4Cer (module M00070, complete in this genome)]
(1) Lactosylceramide <=> Lc3Cer. UDP-N-acetyl-D-glucosamine + Lactosylceramide <=> UDP + Lc3Cer (R05971, EC 2.4.1.206). Catalysed by beta-1,3-N-acetylglucosaminyltransferase 5: B3GNT5 (102489196).
(2) Lc3Cer <=> Lc4Cer. UDP-D-galactose + Lc3Cer <=> UDP + Lc4Cer (R06006, EC 2.4.1.86). Catalysed by beta-1,3-galactosyltransferase 5: B3GALT5 (102491920); beta-1,3-galactosyltransferase 1: B3GALT1 (102486335); beta-1,3-galactosyltransferase 2: B3GALT2 (102494580).

[Glycogen degradation, glycogen => glucose-6P (module M00855, complete in this genome)]
(1) Starch <=> D-Glucose 1-phosphate. Starch + Orthophosphate <=> Amylose + D-Glucose 1-phosphate (R02111, EC 2.4.1.1). Catalysed by glycogen phosphorylase: PYGM (102469711), PYGB (102474927), PYGL (102486113); glycogen debranching enzyme: AGL (102486200).
(2) D-Glucose 1-phosphate <=> D-Glucose 6-phosphate (R08639, EC 5.4.2.2). Catalysed by phosphoglucomutase: PGM1 (102467858).

[GDP-L-Fuc biosynthesis, GDP-Man => GDP-L-Fuc (module M01016, complete in this genome)]
(1) GDP-mannose <=> GDP-4-dehydro-6-deoxy-D-mannose. GDP-mannose <=> GDP-4-dehydro-6-deoxy-D-mannose + H2O (R00888, EC 4.2.1.47). Catalysed by GDPmannose 4,6-dehydratase: GMDS (102478947).
(2) GDP-4-dehydro-6-deoxy-D-mannose <=> GDP-L-fucose. GDP-L-fucose + NADP+ <=> GDP-4-dehydro-6-deoxy-D-mannose + NADPH + H+ (R05692, EC 1.1.1.271). Catalysed by GDP-L-fucose synthase: GFUS (102496413).

[GDP-L-Fuc biosynthesis, L-Fuc => GDP-L-Fuc (module M01001, complete in this genome)]
(1) L-Fucose <=> L-Fucose 1-phosphate. ATP + L-Fucose <=> ADP + L-Fucose 1-phosphate (R03161, EC 2.7.1.52). Catalysed by fucokinase: FCSK (102491737).
(2) L-Fucose 1-phosphate <=> GDP-L-fucose. GTP + L-Fucose 1-phosphate <=> Diphosphate + GDP-L-fucose (R01951, EC 2.7.7.30). Catalysed by fucose-1-phosphate guanylyltransferase: FPGT (102502767).

[Bile acid biosynthesis, cholesterol => cholate/chenodeoxycholate (module M00104, partly present)]
(1) Cholesterol <=> 7alpha-Hydroxycholesterol. Cholesterol + Oxygen + [Reduced NADPH---hemoprotein reductase] <=> 7alpha-Hydroxycholesterol + [Oxidized NADPH---hemoprotein reductase] + H2O (R01463, EC 1.14.14.23). Catalysed by cholesterol 7alpha-monooxygenase: CYP7A1 (102485369).
(2) 7alpha-Hydroxycholesterol <=> 7alpha-Hydroxycholest-4-en-3-one. 7alpha-Hydroxycholesterol + NAD+ <=> 7alpha-Hydroxycholest-4-en-3-one + NADH + H+ (R04263, EC 1.1.1.181). Catalysed by cholest-5-ene-3beta,7alpha-diol 3beta-dehydrogenase: HSD3B7 (102492683).
(3) 7alpha-Hydroxycholest-4-en-3-one <=> 4-Cholesten-7alpha,12alpha-diol-3-one. 7alpha-Hydroxycholest-4-en-3-one + [Reduced NADPH---hemoprotein reductase] + Oxygen <=> 4-Cholesten-7alpha,12alpha-diol-3-one + [Oxidized NADPH---hemoprotein reductase] + H2O (R04826, EC 1.14.14.139). Catalysed by sterol 12-alpha-hydroxylase: CYP8B1 (102479742).
(4) 4-Cholesten-7alpha,12alpha-diol-3-one <=> 7alpha,12alpha-Dihydroxy-5beta-cholestan-3-one. 7alpha,12alpha-Dihydroxy-5beta-cholestan-3-one + NADP+ <=> 4-Cholesten-7alpha,12alpha-diol-3-one + NADPH + H+ (R04823, EC 1.3.1.3). Catalysed by 3-oxo-5-beta-steroid 4-dehydrogenase: AKR1D1 (102473225).
(5) 7alpha,12alpha-Dihydroxy-5beta-cholestan-3-one <=> 3alpha,7alpha,12alpha-Trihydroxy-5beta-cholestane. Reaction R04824 or R04825. No gene is listed for this step.
(6) 3alpha,7alpha,12alpha-Trihydroxy-5beta-cholestane <=> 3alpha,7alpha,12alpha,26-Tetrahydroxy-5beta-cholestane. 3alpha,7alpha,12alpha-Trihydroxy-5beta-cholestane + Oxygen + 2 H+ + 2 Reduced adrenal ferredoxin <=> 3alpha,7alpha,12alpha,26-Tetrahydroxy-5beta-cholestane + H2O + 2 Oxidized adrenal ferredoxin (R04807, EC 1.14.15.15). Catalysed by cholestanetriol 26-monooxygenase: CYP27A1 (102471009).
(7) 3alpha,7alpha,12alpha,26-Tetrahydroxy-5beta-cholestane <=> 3alpha,7alpha,12alpha-Trihydroxy-5beta-cholestan-26-al (R08759, EC 1.14.15.15). Catalysed by cholestanetriol 26-monooxygenase: CYP27A1.
(8) 3alpha,7alpha,12alpha-Trihydroxy-5beta-cholestan-26-al <=> 3alpha,7alpha,12alpha-Trihydroxy-5beta-cholestanoate. 3alpha,7alpha,12alpha-Trihydroxy-5beta-cholestan-26-al + Oxygen + 2 H+ + 2 Reduced adrenal ferredoxin <=> 3alpha,7alpha,12alpha-Trihydroxy-5beta-cholestanoate + H2O + 2 Oxidized adrenal ferredoxin (R08761, EC 1.14.15.15). Catalysed by cholestanetriol 26-monooxygenase: CYP27A1.
(9) 3alpha,7alpha,12alpha-Trihydroxy-5beta-cholestanoate <=> (25R)-3alpha,7alpha,12alpha-Trihydroxy-5beta-cholestan-26-oyl-CoA. 3alpha,7alpha,12alpha-Trihydroxy-5beta-cholestanoate + ATP + CoA <=> (25R)-3alpha,7alpha,12alpha-Trihydroxy-5beta-cholestan-26-oyl-CoA + AMP + Diphosphate (R08733, EC 6.2.1.7). Catalysed by solute carrier family 27 (fatty acid transporter), member 5: SLC27A5.
(10) (25R)-3alpha,7alpha,12alpha-Trihydroxy-5beta-cholestan-26-oyl-CoA <=> (25S)-3alpha,7alpha,12alpha-Trihydroxy-5beta-cholestan-26-oyl-CoA (R08734, EC 5.1.99.4). Catalysed by alpha-methylacyl-CoA racemase: AMACR (102472886).
(11) (25S)-3alpha,7alpha,12alpha-Trihydroxy-5beta-cholestan-26-oyl-CoA <=> (24E)-3alpha,7alpha,12alpha-Trihydroxy-5beta-cholest-24-enoyl-CoA. Reaction R08735 (ACOX2), as in step 1 of module M00862.
(12) (24E)-3alpha,7alpha,12alpha-Trihydroxy-5beta-cholest-24-enoyl-CoA <=> (24R,25R)-3alpha,7alpha,12alpha,24-Tetrahydroxy-5beta-cholestanoyl-CoA. Reaction R04813 (HSD17B4), as in step 2 of module M00862.
(13) (24R,25R)-3alpha,7alpha,12alpha,24-Tetrahydroxy-5beta-cholestanoyl-CoA <=> 3alpha,7alpha,12alpha-Trihydroxy-5beta-24-oxocholestanoyl-CoA. Reaction R04812 (HSD17B4), as in step 3 of module M00862.
(14) 3alpha,7alpha,12alpha-Trihydroxy-5beta-24-oxocholestanoyl-CoA <=> Choloyl-CoA. Reaction R03719 (SCP2), as in step 4 of module M00862.
(15) Choloyl-CoA <=> Cholic acid. Choloyl-CoA + H2O <=> Cholic acid + CoA (R07296, EC 3.1.2.27). Catalysed by bile acid-CoA:amino acid N-acyltransferase: 102472797, BAAT; acyl-CoA thioesterase 8: ACOT8 (102482443).
(16) From the product of step 2: 7alpha-Hydroxycholest-4-en-3-one <=> 7alpha-Hydroxy-5beta-cholestan-3-one. 7alpha-Hydroxy-5beta-cholestan-3-one + NADP+ <=> 7alpha-Hydroxycholest-4-en-3-one + NADPH + H+ (R04817, EC 1.3.1.3). Catalysed by 3-oxo-5-beta-steroid 4-dehydrogenase: AKR1D1.
(17) 7alpha-Hydroxy-5beta-cholestan-3-one <=> 3alpha,7alpha-Dihydroxy-5beta-cholestane. Reaction R04818 or R04819. No gene is listed for this step.
(18) 3alpha,7alpha-Dihydroxy-5beta-cholestane <=> 3alpha,7alpha,26-Trihydroxy-5beta-cholestane. 3alpha,7alpha-Dihydroxy-5beta-cholestane + Oxygen + 2 H+ + 2 Reduced adrenal ferredoxin <=> 3alpha,7alpha,26-Trihydroxy-5beta-cholestane + H2O + 2 Oxidized adrenal ferredoxin (R04806, EC 1.14.15.15). Catalysed by cholestanetriol 26-monooxygenase: CYP27A1.
(19) 3alpha,7alpha,26-Trihydroxy-5beta-cholestane <=> 3alpha,7alpha-Dihydroxy-5beta-cholestan-26-al (R08758, EC 1.14.15.15). Catalysed by cholestanetriol 26-monooxygenase: CYP27A1.
(20) 3alpha,7alpha-Dihydroxy-5beta-cholestan-26-al <=> 3alpha,7alpha-Dihydroxy-5beta-cholestanate. 3alpha,7alpha-Dihydroxy-5beta-cholestan-26-al + Oxygen + 2 H+ + 2 Reduced adrenal ferredoxin <=> 3alpha,7alpha-Dihydroxy-5beta-cholestanate + H2O + 2 Oxidized adrenal ferredoxin (R08760, EC 1.14.15.15). Catalysed by cholestanetriol 26-monooxygenase: CYP27A1.
(21) 3alpha,7alpha-Dihydroxy-5beta-cholestanate <=> (25R)-3alpha,7alpha-Dihydroxy-5beta-cholestanoyl-CoA. 3alpha,7alpha-Dihydroxy-5beta-cholestanate + ATP + CoA <=> (25R)-3alpha,7alpha-Dihydroxy-5beta-cholestanoyl-CoA + AMP + Diphosphate (R08738, EC 6.2.1.7). Catalysed by solute carrier family 27 (fatty acid transporter), member 5: SLC27A5.
(22) (25R)-3alpha,7alpha-Dihydroxy-5beta-cholestanoyl-CoA <=> (25S)-3alpha,7alpha-Dihydroxy-5beta-cholestanoyl-CoA (R08739, EC 5.1.99.4). Catalysed by alpha-methylacyl-CoA racemase: AMACR.
(23) (25S)-3alpha,7alpha-Dihydroxy-5beta-cholestanoyl-CoA <=> (24E)-3alpha,7alpha-Dihydroxy-5beta-cholest-24-enoyl-CoA. Reaction R08740 (ACOX2), as in step 5 of module M00862.
(24) (24E)-3alpha,7alpha-Dihydroxy-5beta-cholest-24-enoyl-CoA <=> (24R,25R)-3alpha,7alpha,24-Trihydroxy-5beta-cholestanoyl-CoA. Reaction R04809 (HSD17B4), as in step 6 of module M00862.
(25) (24R,25R)-3alpha,7alpha,24-Trihydroxy-5beta-cholestanoyl-CoA <=> 3alpha,7alpha-Dihydroxy-5beta-24-oxocholestanoyl-CoA. Reaction R04810 (HSD17B4), as in step 7 of module M00862.
(26) 3alpha,7alpha-Dihydroxy-5beta-24-oxocholestanoyl-CoA <=> Chenodeoxycholoyl-CoA. Reaction R04811 (SCP2), as in step 8 of module M00862.
(27) Chenodeoxycholoyl-CoA <=> Chenodeoxycholate. Chenodeoxycholate + CoA <=> Chenodeoxycholoyl-CoA + H2O (R03974, EC 3.1.2.27). Catalysed by bile acid-CoA:amino acid N-acyltransferase: 102472797, BAAT; acyl-CoA thioesterase 8: ACOT8.

[Photorespiration (module M00532, partly present)]
(1) D-Ribulose 1,5-bisphosphate <=> 2-Phosphoglycolate + 3-Phospho-D-glycerate. Reaction R03140. No gene is listed for this step.
(2) 2-Phosphoglycolate <=> Glycolate. 2-Phosphoglycolate + H2O <=> Glycolate + Orthophosphate (R01334, EC 3.1.3.18). Catalysed by phosphoglycolate phosphatase: PGP (102485987).
(3) Glycolate + Oxygen <=> Glyoxylate + Hydrogen peroxide (R00475, EC 1.1.3.15). Catalysed by (S)-2-hydroxy-acid oxidase: HAO2 (102472542), HAO1 (102478075).
(4) Hydrogen peroxide => Oxygen. 2 Hydrogen peroxide <=> Oxygen + 2 H2O (R00009, EC 1.11.1.6). Catalysed by catalase: CAT (102482762).
(5) From the product of step 3: Glyoxylate + L-Glutamate <=> 2-Oxoglutarate + Glycine. Glycine + 2-Oxoglutarate <=> Glyoxylate + L-Glutamate (R00372, EC 2.6.1.44). Catalysed by alanine-glyoxylate transaminase / (R)-3-amino-2-methylpropionate-pyruvate transaminase: AGXT2 (102501713); alanine-glyoxylate transaminase / serine-glyoxylate transaminase / serine-pyruvate transaminase: AGXT (102487945).
- Alternative to step 5: Glyoxylate <=> Glycine. L-Alanine + Glyoxylate <=> Pyruvate + Glycine (R00369, EC 2.6.1.44). Catalysed by alanine-glyoxylate transaminase / (R)-3-amino-2-methylpropionate-pyruvate transaminase: AGXT2; alanine-glyoxylate transaminase / serine-glyoxylate transaminase / serine-pyruvate transaminase: AGXT.
(6) Glycine <=> L-Serine. Reaction R00945 (SHMT2, SHMT1), as in step 1 of module M00141.
(7) L-Serine + Glyoxylate <=> Hydroxypyruvate + Glycine (R00588, EC 2.6.1.45). Catalysed by alanine-glyoxylate transaminase / serine-glyoxylate transaminase / serine-pyruvate transaminase: AGXT.
(8) Hydroxypyruvate <=> D-Glycerate. D-Glycerate + NAD+ <=> Hydroxypyruvate + NADH + H+ (R01388, EC 1.1.1.81). Catalysed by glyoxylate/hydroxypyruvate reductase: GRHPR (102477381). Alternatively: D-Glycerate + NADP+ <=> Hydroxypyruvate + NADPH + H+ (R01392, EC 1.1.1.79, 1.1.1.81). Catalysed by glyoxylate/hydroxypyruvate reductase: GRHPR.
(9) D-Glycerate <=> 3-Phospho-D-glycerate. Reaction R01514. No gene is listed for this step.
(10) From the product of step 7: Glycine <=> Ammonia. Reaction R01221 (GLDC, DLD, AMT, 102485290, 102487286, 102494178, 102501318, 102502344, 102503254, 106733475, GCSH), as in step 4 of module M00621.

[Tetrahydrofolate biosynthesis, GTP => THF (module M00126, partly present)]
(1) GTP <=> Formamidopyrimidine nucleoside triphosphate. Reaction R00428 (GCH1), as in step 1 of module M00842.
(2) Formamidopyrimidine nucleoside triphosphate <=> 2,5-Diaminopyrimidine nucleoside triphosphate. Reaction R05046 (GCH1), as in step 2 of module M00842.
(3) 2,5-Diaminopyrimidine nucleoside triphosphate <=> 2,5-Diamino-6-(5'-triphosphoryl-3',4'-trihydroxy-2'-oxopentyl)-amino-4-oxopyrimidine. Reaction R05048 (GCH1), as in step 3 of module M00842.
(4) 2,5-Diamino-6-(5'-triphosphoryl-3',4'-trihydroxy-2'-oxopentyl)-amino-4-oxopyrimidine <=> 7,8-Dihydroneopterin 3'-triphosphate. Reaction R04639 (GCH1), as in step 4 of module M00842.
(5) 7,8-Dihydroneopterin 3'-triphosphate <=> Dihydroneopterin phosphate. Reaction R04638. No gene is listed for this step.
(6) Dihydroneopterin phosphate <=> 7,8-Dihydroneopterin. Reaction R04621. No gene is listed for this step.
- Alternative to steps 5-6: 7,8-Dihydroneopterin 3'-triphosphate <=> 7,8-Dihydroneopterin. 7,8-Dihydroneopterin 3'-triphosphate + 3 H2O <=> 7,8-Dihydroneopterin + 3 Orthophosphate (R04620, EC 3.1.3.1). Catalysed by alkaline phosphatase: ALPI (102485353), ALPL (102491815).
(7) 7,8-Dihydroneopterin <=> 6-(Hydroxymethyl)-7,8-dihydropterin. Reaction R03504. No gene is listed for this step.
(8) 6-(Hydroxymethyl)-7,8-dihydropterin <=> 6-Hydroxymethyl-7,8-dihydropterin diphosphate. Reaction R03503. No gene is listed for this step.
(9) From the product of step 7: 6-(Hydroxymethyl)-7,8-dihydropterin <=> Dihydropteroate. Reaction R03066. No gene is listed for this step.
(10) From the product of step 8: 6-Hydroxymethyl-7,8-dihydropterin diphosphate <=> Dihydropteroate. Reaction R03067. No gene is listed for this step.
(11) Dihydropteroate <=> Dihydrofolate. ATP + Dihydropteroate + L-Glutamate <=> ADP + Orthophosphate + Dihydrofolate (R02237, EC 6.3.2.17). Catalysed by folylpolyglutamate synthase: FPGS (102488839).
(12) Dihydrofolate <=> Tetrahydrofolate. Tetrahydrofolate + NAD+ <=> Dihydrofolate + NADH + H+ (R00936, EC 1.5.1.3). Catalysed by dihydrofolate reductase: 102479030, DHFR (102479515), 102483794. Alternatively: Tetrahydrofolate + NADP+ <=> Dihydrofolate + NADPH + H+ (R00939, EC 1.5.1.3). Catalysed by dihydrofolate reductase: 102479030, DHFR, 102483794.

[De novo pyrimidine biosynthesis, glutamine (+ PRPP) => UMP (module M00051, partly present)]
(1) L-Glutamine <=> Carbamoyl phosphate. 2 ATP + L-Glutamine + HCO3- + H2O <=> 2 ADP + Orthophosphate + L-Glutamate + Carbamoyl phosphate (R00575, EC 6.3.5.5). Catalysed by carbamoyl-phosphate synthase / aspartate carbamoyltransferase / dihydroorotase: CAD (102478104).
(2) Carbamoyl phosphate <=> N-Carbamoyl-L-aspartate. Carbamoyl phosphate + L-Aspartate <=> Orthophosphate + N-Carbamoyl-L-aspartate (R01397, EC 2.1.3.2). Catalysed by carbamoyl-phosphate synthase / aspartate carbamoyltransferase / dihydroorotase: CAD.
(3) N-Carbamoyl-L-aspartate <=> (S)-Dihydroorotate. (S)-Dihydroorotate + H2O <=> N-Carbamoyl-L-aspartate (R01993, EC 3.5.2.3). Catalysed by carbamoyl-phosphate synthase / aspartate carbamoyltransferase / dihydroorotase: CAD.
(4) (S)-Dihydroorotate <=> Orotate. (S)-Dihydroorotate + Quinone <=> Orotate + Hydroquinone (R01868, EC 1.3.5.2). Catalysed by dihydroorotate dehydrogenase: DHODH (102492843).
(5) Orotate + 5-Phospho-alpha-D-ribose 1-diphosphate <=> Orotidine 5'-phosphate. Orotidine 5'-phosphate + Diphosphate <=> Orotate + 5-Phospho-alpha-D-ribose 1-diphosphate (R01870, EC 2.4.2.10). Catalysed by uridine monophosphate synthetase: UMPS (102472138), 102494084.
(6) Orotidine 5'-phosphate <=> UMP. Orotidine 5'-phosphate <=> UMP + CO2 (R00965, EC 4.1.1.23). Catalysed by uridine monophosphate synthetase: UMPS, 102494084.

[Malonate semialdehyde pathway, propanoyl-CoA => acetyl-CoA (module M00013, partly present)]
(1) Propanoyl-CoA <=> Propenoyl-CoA. Electron-transferring flavoprotein + Propanoyl-CoA <=> Reduced electron-transferring flavoprotein + Propenoyl-CoA (R04432, EC 1.3.8.1). Catalysed by butyryl-CoA dehydrogenase: ACADS. Alternatively: Propanoyl-CoA + Oxygen <=> Propenoyl-CoA + Hydrogen peroxide (R12356, EC 1.3.3.6). Catalysed by acyl-CoA oxidase: ACOX1, ACOX3.
(2) Propenoyl-CoA <=> 3-Hydroxypropionyl-CoA. 3-Hydroxypropionyl-CoA <=> Propenoyl-CoA + H2O (R03045, EC 4.2.1.17). Catalysed by enoyl-CoA hydratase: ECHS1; enoyl-CoA hydratase / 3-hydroxyacyl-CoA dehydrogenase / 3,2-trans-enoyl-CoA isomerase: EHHADH; enoyl-CoA hydratase / long-chain 3-hydroxyacyl-CoA dehydrogenase: HADHA, 102478660.
(3) 3-Hydroxypropionyl-CoA <=> 3-Hydroxypropanoate. 3-Hydroxypropanoate + CoA <=> 3-Hydroxypropionyl-CoA + H2O (R03158, EC 3.1.2.4). Catalysed by 3-hydroxyisobutyryl-CoA hydrolase: HIBCH (102482347).
(4) 3-Hydroxypropanoate <=> 3-Oxopropanoate. Reaction R01608. No gene is listed for this step.
(5) 3-Oxopropanoate <=> Acetyl-CoA. 3-Oxopropanoate + CoA + NAD+ <=> Acetyl-CoA + CO2 + NADH + H+ (R00705, EC 1.2.1.18, 1.2.1.27). Catalysed by malonate-semialdehyde dehydrogenase (acetylating) / methylmalonate-semialdehyde dehydrogenase: ALDH6A1 (102472304). Alternatively: 3-Oxopropanoate + CoA + NADP+ <=> Acetyl-CoA + CO2 + NADPH + H+ (R00706, EC 1.2.1.18). Catalysed by malonate-semialdehyde dehydrogenase (acetylating) / methylmalonate-semialdehyde dehydrogenase: ALDH6A1.

[Purine degradation, xanthine => urea (module M00546, partly present)]
(1) Xanthine <=> Urate. Reaction R02103 (XDH), as in step 7 of module M00958. Alternatively: Reaction R02107 (XDH), as in step 7 of module M00958.
(2) Urate <=> 5-Hydroxyisourate. Urate + Oxygen + H2O <=> 5-Hydroxyisourate + Hydrogen peroxide (R02106, EC 1.7.3.3). Catalysed by urate oxidase: 102500418.
(3) 5-Hydroxyisourate <=> 5-Hydroxy-2-oxo-4-ureido-2,5-dihydro-1H-imidazole-5-carboxylate. 5-Hydroxyisourate + H2O <=> 5-Hydroxy-2-oxo-4-ureido-2,5-dihydro-1H-imidazole-5-carboxylate (R06601, EC 3.5.2.17). Catalysed by 5-hydroxyisourate hydrolase: 102487277, 102496036.
(4) 5-Hydroxy-2-oxo-4-ureido-2,5-dihydro-1H-imidazole-5-carboxylate <=> (S)-Allantoin. 5-Hydroxy-2-oxo-4-ureido-2,5-dihydro-1H-imidazole-5-carboxylate <=> (S)-Allantoin + CO2 (R06604, EC 4.1.1.97). Catalysed by 2-oxo-4-hydroxy-4-carboxy-5-ureidoimidazoline decarboxylase: URAD (102479430).
(5) (S)-Allantoin <=> Allantoate. Reaction R02425. No gene is listed for this step.
(6) Allantoate <=> Urea. Allantoate + H2O <=> (S)-Ureidoglycolate + Urea (R02422, EC 3.5.3.4). Catalysed by allantoicase: ALLC (102495313).

[Heme biosynthesis, bacteria, glutamyl-tRNA => coproporphyrin III => heme (module M00926, partly present)]
(1) L-Glutamyl-tRNA(Glu) <=> (S)-4-Amino-5-oxopentanoate. Reaction R04109. No gene is listed for this step.
(2) (S)-4-Amino-5-oxopentanoate <=> 5-Aminolevulinate. Reaction R02272. No gene is listed for this step.
(3) 5-Aminolevulinate <=> Porphobilinogen. Reaction R00036 (ALAD), as in step 2 of module M00868.
(4) Porphobilinogen <=> Hydroxymethylbilane. Reaction R00084 (HMBS), as in step 3 of module M00868.
(5) Hydroxymethylbilane <=> Uroporphyrinogen III. Reaction R03165 (UROS), as in step 4 of module M00868.
(6) Uroporphyrinogen III <=> Coproporphyrinogen III. Reaction R03197 (UROD), as in step 5 of module M00868.
(7) Coproporphyrinogen III <=> Coproporphyrin III. Coproporphyrinogen III + 3 Oxygen <=> Coproporphyrin III + 3 Hydrogen peroxide (R04178, EC 1.3.3.15). Catalysed by protoporphyrinogen/coproporphyrinogen III oxidase: PPOX.
(8) Coproporphyrin III <=> Fe-coproporphyrin III. Fe-coproporphyrin III + 2 H+ <=> Coproporphyrin III + Fe2+ (R11329, EC 4.99.1.9). Catalysed by protoporphyrin/coproporphyrin ferrochelatase: FECH.
(9) Fe-coproporphyrin III <=> Heme. Reaction R11522. No gene is listed for this step.

[NAD biosynthesis, aspartate => quinolinate => NAD (module M00115, partly present)]
(1) L-Aspartate <=> Iminoaspartate. L-Aspartate + NAD+ <=> Iminoaspartate + NADH + H+ (R07410, EC 1.4.1.21). Catalysed by aspartate dehydrogenase: ASPDH (102486263). Alternatively: L-Aspartate + NADP+ <=> Iminoaspartate + NADPH + H+ (R07407, EC 1.4.1.21). Catalysed by aspartate dehydrogenase: ASPDH.
(2) Iminoaspartate <=> Quinolinate. Reaction R04292. No gene is listed for this step.
(3) Quinolinate <=> Nicotinate D-ribonucleotide. Reaction R03348 (QPRT), as in step 7 of module M00912.
(4) Nicotinate D-ribonucleotide <=> Deamino-NAD+. Reaction R03005 (NMNAT2, NMNAT3, NMNAT1), as in step 8 of module M00912.
(5) Deamino-NAD+ <=> NAD+. Reaction R00257 (NADSYN1), as in step 9 of module M00912.

[Lipoic acid biosynthesis, plants and bacteria, octanoyl-ACP => dihydrolipoyl-E2/H (module M00881, partly present)]
(1) Octanoyl-[acp] <=> [Lipoyl-carrier protein E2]-N6-octanoyl-L-lysine. Octanoyl-[acp] + Lipoyl-carrier protein E2 <=> [Lipoyl-carrier protein E2]-N6-octanoyl-L-lysine + Acyl-carrier protein (R12427, EC 2.3.1.181). Catalysed by lipoyltransferase 1: LIPT1.
(2) [Lipoyl-carrier protein E2]-N6-octanoyl-L-lysine <=> Enzyme N6-(dihydrolipoyl)lysine. [Lipoyl-carrier protein E2]-N6-octanoyl-L-lysine + [Fe-S] cluster scaffold protein carrying a [4Fe-4S]2+ cluster + 2 S-Adenosyl-L-methionine + 2 Reduced [2Fe-2S] ferredoxin + 8 H+ <=> Enzyme N6-(dihydrolipoyl)lysine + [Fe-S] cluster scaffold protein + 2 Hydrogen sulfide + 4 Fe2+ + 2 L-Methionine + 2 5'-Deoxyadenosine + 2 Oxidized [2Fe-2S] ferredoxin (R12423, EC 2.8.1.8). Catalysed by lipoyl synthase: LIAS.
(3) From the substrate of step 1: Octanoyl-[acp] <=> [Glycine cleavage system H]-N6-octanoyl-L-lysine. Reaction R12428 (LIPT2), as in step 1 of module M00883.
(4) [Glycine cleavage system H]-N6-octanoyl-L-lysine <=> Dihydrolipoylprotein. Reaction R12424 (LIAS), as in step 2 of module M00883.

[Molybdenum cofactor biosynthesis, GTP => molybdenum cofactor (module M00880, partly present)]
(1) GTP <=> (8S)-3',8-Cyclo-7,8-dihydroguanosine 5'-triphosphate. GTP + S-Adenosyl-L-methionine + Reduced acceptor <=> (8S)-3',8-Cyclo-7,8-dihydroguanosine 5'-triphosphate + 5'-Deoxyadenosine + L-Methionine + Acceptor (R09394, EC 4.1.99.22). Catalysed by GTP 3',8-cyclase / cyclic pyranopterin monophosphate synthase: MOCS1 (102476723).
(2) (8S)-3',8-Cyclo-7,8-dihydroguanosine 5'-triphosphate <=> Precursor Z. (8S)-3',8-Cyclo-7,8-dihydroguanosine 5'-triphosphate + H2O <=> Precursor Z + Diphosphate (R11372, EC 4.6.1.17). Catalysed by GTP 3',8-cyclase / cyclic pyranopterin monophosphate synthase: MOCS1.
(3) Precursor Z <=> Molybdopterin. Precursor Z + 2 Thiocarboxy-[sulfur-carrier protein] <=> Molybdopterin + 2 Sulfur-carrier protein (R09395, EC 2.8.1.12). Catalysed by molybdopterin synthase catalytic subunit: MOCS2 (102475200).
(4) Molybdopterin <=> Adenylated molybdopterin. Reaction R09726. No gene is listed for this step.
(5) Adenylated molybdopterin <=> Molybdoenzyme molybdenum cofactor. Reaction R09735. No gene is listed for this step.

[C21-Steroid hormone biosynthesis, progesterone => corticosterone/aldosterone (module M00108, partly present)]
(1) Progesterone <=> 11-Deoxycorticosterone. Progesterone + [Reduced NADPH---hemoprotein reductase] + Oxygen <=> 11-Deoxycorticosterone + [Oxidized NADPH---hemoprotein reductase] + H2O (R02213, EC 1.14.14.16). Catalysed by steroid 21-monooxygenase: CYP21A2.
(2) 11-Deoxycorticosterone <=> Corticosterone. 11-Deoxycorticosterone + 2 Reduced ferredoxin + Oxygen + 2 H+ <=> Corticosterone + 2 Oxidized ferredoxin + H2O (R03851, EC 1.14.15.4). Catalysed by steroid 11beta-monooxygenase: 102471986, 102492986.
(3) Corticosterone <=> 18-Hydroxycorticosterone. Reaction R03262. No gene is listed for this step.
(4) 18-Hydroxycorticosterone <=> Aldosterone. Reaction R03263. No gene is listed for this step.

[Phosphatidylethanolamine (PE) biosynthesis, PA => PS => PE (module M00093, partly present)]
(1) Phosphatidate <=> CDP-diacylglycerol. CTP + Phosphatidate <=> Diphosphate + CDP-diacylglycerol (R01799, EC 2.7.7.41). Catalysed by phosphatidate cytidylyltransferase: CDS1 (102476553), 102482204.
(2) CDP-diacylglycerol <=> Phosphatidylserine. Reaction R01800. No gene is listed for this step.
(3) Phosphatidylserine <=> Phosphatidylethanolamine. Phosphatidylserine <=> Phosphatidylethanolamine + CO2 (R02055, EC 4.1.1.65). Catalysed by phosphatidylserine decarboxylase: PISD (102479409).

[Further reactions]
- Obtusifoliol <=> 4alpha-Methyl-5alpha-ergosta-8,14,24(28)-trien-3beta-ol. Obtusifoliol + 3 [Reduced NADPH---hemoprotein reductase] + 3 Oxygen <=> 4alpha-Methyl-5alpha-ergosta-8,14,24(28)-trien-3beta-ol + Formate + 3 [Oxidized NADPH---hemoprotein reductase] + 4 H2O (R05731, EC 1.14.14.154). Catalysed by sterol 14alpha-demethylase: CYP51A1.
- 4alpha-Methyl-5alpha-ergosta-8,14,24(28)-trien-3beta-ol <=> 4alpha-Methylfecosterol. 4alpha-Methyl-5alpha-ergosta-8,14,24(28)-trien-3beta-ol + NADPH + H+ <=> 4alpha-Methylfecosterol + NADP+ (R07483, EC 1.3.1.70). Catalysed by Delta14-sterol reductase: TM7SF2.
- 4alpha-Methylfecosterol <=> 24-Methylenelophenol (R07484, EC 5.3.3.5). Catalysed by cholestenol Delta-isomerase: EBP.
- Delta7-Avenasterol <=> 5-Dehydroavenasterol. Delta7-Avenasterol + 2 Ferrocytochrome b5 + Oxygen + 2 H+ <=> 5-Dehydroavenasterol + 2 Ferricytochrome b5 + 2 H2O (R07486, EC 1.14.19.20). Catalysed by Delta7-sterol 5-desaturase: SC5D.
- 5-Dehydroavenasterol <=> Isofucosterol (R07487, EC 1.3.1.21). Catalysed by 7-dehydrocholesterol reductase: DHCR7.
- Isofucosterol <=> beta-Sitosterol. Isofucosterol + NADPH + H+ <=> beta-Sitosterol + NADP+ (R07488, EC 1.3.1.-). Catalysed by Delta24-sterol reductase: DHCR24.
- Episterol <=> 5-Dehydroepisterol. Episterol + 2 Ferrocytochrome b5 + Oxygen + 2 H+ <=> 5-Dehydroepisterol + 2 Ferricytochrome b5 + 2 H2O (R07491, EC 1.14.19.20). Catalysed by Delta7-sterol 5-desaturase: SC5D.
- 5-Dehydroepisterol <=> 24-Methylenecholesterol (R07492, EC 1.3.1.21). Catalysed by 7-dehydrocholesterol reductase: DHCR7.
- 24-Methylenecholesterol <=> Campesterol. 24-Methylenecholesterol + NADPH + H+ <=> Campesterol + NADP+ (R07493, EC 1.3.1.-). Catalysed by Delta24-sterol reductase: DHCR24.
- (3S)-Citramalyl-CoA <=> Acetyl-CoA + Pyruvate (R00237, EC 4.1.3.25). Catalysed by (S)-citramalyl-CoA lyase: CLYBL (102480763).
- OPC8-CoA <=> trans-2-Enoyl-OPC8-CoA. OPC8-CoA + FAD <=> trans-2-Enoyl-OPC8-CoA + FADH2 (R07888, EC 1.3.3.6). Catalysed by acyl-CoA oxidase: ACOX1, ACOX3.
- 3-Oxo-OPC8-CoA <=> OPC6-CoA. OPC6-CoA + Acetyl-CoA <=> CoA + 3-Oxo-OPC8-CoA (R07891, EC 2.3.1.16). Catalysed by acetyl-CoA acyltransferase 1: ACAA1.
- OPC6-CoA <=> trans-2-Enoyl-OPC6-CoA. OPC6-CoA + FAD <=> trans-2-Enoyl-OPC6-CoA + FADH2 (R07892, EC 1.3.3.6). Catalysed by acyl-CoA oxidase: ACOX1, ACOX3.
- 3-Oxo-OPC6-CoA <=> OPC4-CoA. OPC4-CoA + Acetyl-CoA <=> CoA + 3-Oxo-OPC6-CoA (R07895, EC 2.3.1.16). Catalysed by acetyl-CoA acyltransferase 1: ACAA1.
- OPC4-CoA <=> trans-2-Enoyl-OPC4-CoA. OPC4-CoA + FAD <=> trans-2-Enoyl-OPC4-CoA + FADH2 (R07896, EC 1.3.3.6). Catalysed by acyl-CoA oxidase: ACOX1, ACOX3.
- 3-Oxo-OPC4-CoA <=> (+)-7-Isojasmonic acid CoA. (+)-7-Isojasmonic acid CoA + Acetyl-CoA <=> CoA + 3-Oxo-OPC4-CoA (R07899, EC 2.3.1.16). Catalysed by acetyl-CoA acyltransferase 1: ACAA1.
- Pyruvate <=> Oxaloacetate. ATP + Pyruvate + HCO3- <=> ADP + Orthophosphate + Oxaloacetate (R00344, EC 6.4.1.1). Catalysed by pyruvate carboxylase: PC (102478911).
- Citrate <=> Acetyl-CoA. ATP + Citrate + CoA <=> ADP + Orthophosphate + Acetyl-CoA + Oxaloacetate (R00352, EC 2.3.3.8). Catalysed by ATP citrate (pro-S)-lyase: ACLY (102487454).
- (2S)-Ethylmalonyl-CoA <=> (2R)-Ethylmalonyl-CoA (R09979, EC 5.1.99.1). Catalysed by methylmalonyl-CoA/ethylmalonyl-CoA epimerase: MCEE.
- 2-Oxoglutarate <=> L-Glutamate. L-Glutamate + NADP+ + H2O <=> 2-Oxoglutarate + Ammonia + NADPH + H+ (R00248, EC 1.4.1.3). Catalysed by glutamate dehydrogenase (NAD(P)+): GLUD1 (102487235).
- D-Erythrose 4-phosphate + Glycerone phosphate <=> Sedoheptulose 1,7-bisphosphate. Sedoheptulose 1,7-bisphosphate <=> Glycerone phosphate + D-Erythrose 4-phosphate (R01829, EC 4.1.2.13). Catalysed by fructose-bisphosphate aldolase, class I: ALDOB, ALDOA, ALDOC.
- 3-Methyl-2-oxobutanoic acid <=> L-Valine. L-Valine + 2-Oxoglutarate <=> 3-Methyl-2-oxobutanoic acid + L-Glutamate (R01214, EC 2.6.1.42). Catalysed by branched-chain amino acid aminotransferase: BCAT1, BCAT2.
- (S)-3-Methyl-2-oxopentanoic acid <=> L-Isoleucine. L-Isoleucine + 2-Oxoglutarate <=> (S)-3-Methyl-2-oxopentanoic acid + L-Glutamate (R02199, EC 2.6.1.42). Catalysed by branched-chain amino acid aminotransferase: BCAT1, BCAT2.
- D-Glycerate <=> 2-Phospho-D-glycerate. D-Glycerate + ATP <=> 2-Phospho-D-glycerate + ADP (R08572, EC 2.7.1.165). Catalysed by glycerate 2-kinase: GLYCTK (102499777).
- L-Glutamate <=> L-Glutamyl-tRNA(Glu). tRNA(Glu) + L-Glutamate + ATP <=> L-Glutamyl-tRNA(Glu) + Diphosphate + AMP (R05578, EC 6.1.1.17). Catalysed by glutamyl-tRNA synthetase: EARS2 (102497791); bifunctional glutamyl/prolyl-tRNA synthetase: EPRS1 (102472024).
